Other glycan degradation - Bacteroides thetaiotaomicron 7330
KEGG pathway btho00511
Organism: Bacteroides thetaiotaomicron 7330 (Prokaryotes > Bacteria > Bacteroidota > Bacteroides)
The steps and any description are KEGG's general ones. This genome's genes are matched to them by orthology.
Class: Metabolism > Glycan biosynthesis and metabolism

Genes
- Btheta7330_02907: Sialidase precursor [K01186; EC 3.2.1.18]
- lacZ_1 (Btheta7330_00127): Beta-galactosidase [K01190; EC 3.2.1.23]
- lacZ_3 (Btheta7330_00849): Beta-galactosidase [K01190; EC 3.2.1.23]
- lacZ_5 (Btheta7330_01434): Beta-galactosidase [K01190; EC 3.2.1.23]
- lacZ_6 (Btheta7330_02377): Beta-galactosidase [K01190; EC 3.2.1.23]
- lacZ_7 (Btheta7330_02596): Beta-galactosidase [K01190; EC 3.2.1.23]
- lacZ_9 (Btheta7330_02606): Beta-galactosidase [K01190; EC 3.2.1.23]
- lacL_2 (Btheta7330_02901): Beta-galactosidase large subunit [K01190; EC 3.2.1.23]
- lacZ_11 (Btheta7330_03305): Beta-galactosidase [K01190; EC 3.2.1.23]
- lacZ_12 (Btheta7330_03323): Beta-galactosidase [K01190; EC 3.2.1.23]
- lacZ_13 (Btheta7330_03865): Beta-galactosidase [K01190; EC 3.2.1.23]
- ebgA (Btheta7330_04176): Evolved beta-galactosidase subunit alpha [K01190; EC 3.2.1.23]
- lacZ_15 (Btheta7330_04960): Beta-galactosidase [K01190; EC 3.2.1.23]
- lacZ_16 (Btheta7330_05009): Beta-galactosidase [K01190; EC 3.2.1.23]
- Btheta7330_00454: Beta-N-acetylhexosaminidase [K12373; EC 3.2.1.52]
- exo_I_1 (Btheta7330_01433): Beta-hexosaminidase [K12373; EC 3.2.1.52]
- exo_I_3 (Btheta7330_02002): Beta-hexosaminidase [K12373; EC 3.2.1.52]
- exo_I_4 (Btheta7330_02666): Beta-hexosaminidase [K12373; EC 3.2.1.52]
- exo_I_5 (Btheta7330_02902): Beta-hexosaminidase [K12373; EC 3.2.1.52]
- exo_I_6 (Btheta7330_02903): Beta-hexosaminidase [K12373; EC 3.2.1.52]
- exo_I_8 (Btheta7330_03308): Beta-hexosaminidase [K12373; EC 3.2.1.52]
- exo_I_9 (Btheta7330_03706): Beta-hexosaminidase [K12373; EC 3.2.1.52]
- exo_I_10 (Btheta7330_03762): Beta-hexosaminidase [K12373; EC 3.2.1.52]
- exo_I_11 (Btheta7330_04321): Beta-hexosaminidase [K12373; EC 3.2.1.52]
- exo_I_12 (Btheta7330_04687): Beta-hexosaminidase [K12373; EC 3.2.1.52]
- Btheta7330_04153: alpha-mannosidase [K01191; EC 3.2.1.24]
- mngB (Btheta7330_04513): Mannosylglycerate hydrolase [K01191; EC 3.2.1.24]
- csxA_2 (Btheta7330_00597): Exo-beta-D-glucosaminidase precursor [K01192; EC 3.2.1.25]
- csxA_3 (Btheta7330_02904): Exo-beta-D-glucosaminidase precursor [K01192; EC 3.2.1.25]
- Btheta7330_00548: Alpha-L-fucosidase [K01206; EC 3.2.1.51]
- Btheta7330_01168: Alpha-L-fucosidase [K01206; EC 3.2.1.51]
- Btheta7330_01435: Alpha-L-fucosidase [K01206; EC 3.2.1.51]
- Btheta7330_03274: Alpha-L-fucosidase [K01206; EC 3.2.1.51]
- Btheta7330_02625: hypothetical protein [K15923; EC 3.2.1.51]
- Btheta7330_03307: Glycosyl hydrolase family 65 central catalytic domain protein [K15923; EC 3.2.1.51]
- Btheta7330_05145: hypothetical protein [K15923; EC 3.2.1.51]
- Btheta7330_00654: O-Glycosyl hydrolase family 30 [K01201; EC 3.2.1.45]
- Btheta7330_04987: O-Glycosyl hydrolase family 30 [K01201; EC 3.2.1.45]
